Path2Models BMID000000140251: Dioxin degradation
Organism: Desulfovibrio vulgaris subsp. vulgaris (strain DP4)
2 reactions and 2 genes.
The model assigns no subsystems; reactions are grouped by the KEGG pathway of their KEGG reaction, so a group may be only a fragment of its pathway. Arrows are two-way because the pipeline did not curate directions.

- H(+) + NADH(2-) + acetyl-CoA(4-) <=> CoA + acetaldehyde + NAD(+) in the intracellular. acetaldehyde:NAD+ oxidoreductase (CoA-acetylating) (EC 1.2.1.10), encoded by MetaCyc_GHS0_101_MONOMER.
- (3E)-2-oxohex-3-enedioate <=> (3E)-2-oxohex-3-enedioate in the intracellular. R03966 (EC 5.3.2.-, 5.3.2.6), encoded by Dvul_0810.

Genes: Dvul_0810, MetaCyc_GHS0_101_MONOMER